Phenylalanine, tyrosine and tryptophan biosynthesis in Acinetobacter ursingii NIPH 706
Subsystem of 1217716.3 (emmamglass/ProbioticsAndWomensHealth), a genome-scale metabolic model of Acinetobacter ursingii NIPH 706. It holds 21 reactions and 27 genes.
The model file names no subsystems; reactions are grouped by the subsystem or pathway that their identifiers have in BiGG, VMH, KEGG or MetaCyc, so a group may be only a fragment of its pathway.
Gene identifiers with a prefix, such as mbu:Mbur_0827, appear to be sequence matches in KEGG and can belong to other species.

1. ATP:shikimate 3-phosphotransferase (rxn38710_c), EC 2.7.1.71
   Shikimate + ATP ⇌ 3-phosphoshikimate + ADP + H+  (cytosol)
   Genes: mbu:Mbur_0827 or aug:URS_1355 or bcep:APZ15_20290 or vpe:Varpa_1308

2. 3-Phosphoshikimate 1-Carboxyvinyltransferase (rxn33166_c), EC 2.5.1.19
   Phosphoenolpyruvate + 3-phosphoshikimate → Phosphate + 5-O--1-Carboxyvinyl-3-phosphoshikimate  (cytosol)
   Genes: mboi:DQF64_04025

3. Chorismate Synthase (rxn32460_c), EC 4.2.3.5
   5-O--1-Carboxyvinyl-3-phosphoshikimate → Phosphate + Chorismate  (cytosol)
   Genes: aug:URS_2947

4. ANS (rxn38043_c), EC 4.1.3.27
   L-Glutamine + Chorismate → Anthranilate + Pyruvate + L-Glutamate + H+  (cytosol)
   Genes: aug:URS_2264 or aug:URS_0723

5. ANPRT (rxn38274_c), EC 2.4.2.18
   Anthranilate + PRPP → N-5-phosphoribosyl-anthranilate + PPi + H+  (cytosol)
   Genes: aug:URS_2263 or daa:AKL17_1428

6. Pra Isomerase (rxn28082_c), EC 5.3.1.24
   N-5-phosphoribosyl-anthranilate ⇌ 1-(2-carboxyphenylamino)-1-deoxyribulose 5-phosphate  (cytosol)
   Genes: aug:URS_1595

7. 1-(2-Carboxyphenylamino)-1-deoxy-D-ribulose-5-phosphate (rxn33706_c), EC 4.1.1.48
   H+ + 1-(2-carboxyphenylamino)-1-deoxyribulose 5-phosphate → H2O + CO2 + Indoleglycerol phosphate  (cytosol)
   Genes: aug:URS_2262

8. (1S,2R)-1-C-(Indol-3-Yl)Glycerol 3-Phosphate D-Glyceraldehyde-3-Phosphate-Lyase (rxn33281_c), EC 4.1.2.8, 4.2.1.20
   Indoleglycerol phosphate ⇌ indol + Glyceraldehyde3-phosphate  (cytosol)
   Genes: aug:URS_1602 or aug:URS_1596

9. L-Serine hydro-lyase (adding indoleglycerol-phosphate) (rxn30979_c), EC 4.2.1.122, 4.2.1.20
   L-Serine + indol → L-Tryptophan + H2O  (cytosol)
   Genes: aug:URS_1602 or aug:URS_1596

10. Chorismate Pyruvate-Lyase (Amino-Accepting; Anthranilate-Forming) (rxn32242_c), EC 4.1.3.27
   NH3 + Chorismate → H2O + Pyruvate + H+ + Anthranilate  (cytosol)
   Genes: aug:URS_2264 or aug:URS_0723

11. Chorismate Mutase (rxn33299_c), EC 5.4.99.5
   Chorismate → Prephenate  (cytosol)
   Genes: aug:URS_3211

12. L-arogenate:2-oxoglutarate aminotransferase (rxn37694_c), EC 2.6.1.57, 2.6.1.78
   Pretyrosine + Oxaloacetate ⇌ Prephenate + L-Aspartate  (cytosol)
   Genes: aug:URS_1219

13. Prephenate Dehydratase (rxn33346_c), EC 4.2.1.51, 4.2.1.91
   H+ + Prephenate → H2O + CO2 + Phenylpyruvate  (cytosol)
   Genes: aug:URS_3211

14. Shikimate 5-Dehydrogenase (rxn27110_c), EC 1.1.1.25, 1.1.1.282
   NADP + Shikimate ⇌ NADPH + H+ + 3-Dehydroshikimate  (cytosol)
   Genes: ptp:RCA23_c30470 or aug:URS_0624 or puv:PUV_21100

15. 3-DEHYDROQUINATE-DEHYDRATASE-RXN (rxn30580_c), EC 4.2.1.10
   5-Dehydroquinate ⇌ 3-Dehydroshikimate + H2O  (cytosol)
   Genes: aug:URS_2756 or puv:PUV_21100 or aug:URS_2672

16. 3-Dehydroshikimate hydro-lyase (rxn01188_c), EC 4.2.1.118
   3-Dehydroshikimate → H2O + Protocatechuate  (cytosol)
   Genes: aug:URS_2757

17. Dahpsyn-Rxn.N (rxn38069_c), EC 2.5.1.54, 4.1.2.15
   H2O + Phosphoenolpyruvate + D-Erythrose4-phosphate → DAHP + Phosphate  (cytosol)
   Genes: aug:URS_2496 or aug:URS_2791

18. 3-Dehydroquinate-Synthase-Rxn.D (rxn32559_c), EC 4.2.3.4
   DAHP → Phosphate + 5-Dehydroquinate  (cytosol)
   Genes: aug:URS_1356

19. Shikimate:Pyrroloquinoline-Quinone 3-Oxidoreductase (rxn01742_c), EC 1.1.5.8, 1.1.99.25
   Pyrroloquinoline-quinone + Shikimate → PQQH2 + 3-Dehydroshikimate  (cytosol)
   Genes: asol:BEN76_04820 or aug:URS_1503

20. Quinate:Pyrroloquinoline-Quinone 3-Oxidoreductase (rxn01364_c), EC 1.1.5.8, 1.1.99.25
   Quinate + Pyrroloquinoline-quinone → 5-Dehydroquinate + PQQH2  (cytosol)
   Genes: asol:BEN76_04820 or aug:URS_1503

21. L-Arogenate hydro-lyase (decarboxylating) (rxn19253_c), EC 4.2.1.51, 4.2.1.91
   H+ + Pretyrosine → H2O + CO2 + L-Phenylalanine  (cytosol)
   Genes: aug:URS_3211